One subsystem of SRR9220123.asm1 (Gibbons-Lab/2021_microbiome_course_data), a genome-scale metabolic model of an organism or community that the file does not name: 25 reactions and 37 genes.
The model file names no subsystems; reactions are grouped by the subsystem or pathway that their identifiers have in BiGG, VMH, KEGG or MetaCyc, so a group may be only a fragment of its pathway.

reaction | equation | compartment | EC | gene rule | PMID
Aldehyde dehydrogenase  indole 3 acetaldehyde  NADP | H2O + Indole 3 acetaldehyde + NADP+ => 2 H+ + Indole 3 acetate + NADPH | cytosol | 1.2.1.5 | k141_16_30 or k141_192_16 | -
3-deoxy-D-arabino-heptulosonate 7-phosphate synthetase | D-Erythrose 4-phosphate + H2O + Phosphoenolpyruvate => 2-Dehydro-3-deoxy-D-arabino-heptonate 7-phosphate + Phosphate | cytosol | 2.5.1.54 | k141_182_93 or k141_19_21 or k141_201_26 | -
3-dehydroquinate synthase | 2-Dehydro-3-deoxy-D-arabino-heptonate 7-phosphate => 3-Dehydroquinate + Phosphate | cytosol | 4.2.3.4 | k141_42_91 or k141_47_39 | -
3-dehydroquinate dehydratase, irreversible | 3-Dehydroquinate => 3-Dehydroshikimate + H2O | cytosol | 4.2.1.10 | k141_182_105 or k141_23_4 or k141_42_91 or k141_71_80 | -
Shikimate dehydrogenase | 3-Dehydroshikimate + H+ + NADPH <=> NADP+ + Shikimate | cytosol | 1.1.1.25, 1.1.1.282 | k141_100_6 or k141_182_106 or k141_42_91 | -
Shikimate kinase | ATP + Shikimate => ADP + H+ + Shikimate 5-phosphate | cytosol | 2.7.1.71 | k141_42_91 or k141_47_38 or k141_47_39 or k141_59_107 | -
3-phosphoshikimate 1-carboxyvinyltransferase | Phosphoenolpyruvate + Shikimate 5-phosphate <=> 5-O-(1-Carboxyvinyl)-3-phosphoshikimate + Phosphate | cytosol | 2.5.1.19 | k141_42_91 | -
Chorismate synthase | 5-O-(1-Carboxyvinyl)-3-phosphoshikimate => Chorismate + Phosphate | cytosol | 4.2.3.5 | k141_195_47 | -
Anthranilate synthase | Chorismate + L-Glutamine => Anthranilate + L-Glutamate + H+ + Pyruvate | cytosol | 4.1.3.27 | k141_186_28 or k141_186_29 or k141_47_67 or (k141_157_154 and k141_47_67) or (k141_174_8 and k141_186_28) or (k141_186_28 and k141_186_29) or (k141_186_28 and k141_47_67) | -
Anthranilate phosphoribosyltransferase | Anthranilate + 5-Phospho-alpha-D-ribose 1-diphosphate => Diphosphate + N-(5-Phospho-D-ribosyl)anthranilate | cytosol | 2.4.2.18 | k141_186_28 or k141_186_29 | -
Phosphoribosylanthranilate isomerase (irreversible) | N-(5-Phospho-D-ribosyl)anthranilate => 1-(2-Carboxyphenylamino)-1-deoxy-D-ribulose 5-phosphate | cytosol | 5.3.1.24 | k141_174_7 or k141_186_30 | -
Indole-3-glycerol-phosphate synthase | 1-(2-Carboxyphenylamino)-1-deoxy-D-ribulose 5-phosphate + H+ => C'-(3-Indolyl)-glycerol 3-phosphate + CO2 + H2O | cytosol | 4.1.1.48 | k141_186_30 or k141_47_67 | -
Tryptophan synthase (indoleglycerol phosphate) | C'-(3-Indolyl)-glycerol 3-phosphate + L-Serine => Glyceraldehyde 3-phosphate + H2O + L-Tryptophan | cytosol | 4.2.1.20 | k141_186_31 or k141_186_32 or (k141_186_31 and k141_186_32) | -
Tryptophanase (L-tryptophan) | H2O + L-Tryptophan <=> Indole + Ammonium + Pyruvate | cytosol | 4.1.99.1 | k141_24_9 | -
Tryptophan synthase (indole) | Indole + L-Serine => H2O + L-Tryptophan | cytosol | 4.2.1.122, 4.2.1.20 | k141_186_31 or (k141_186_31 and k141_186_32) | -
Tryptophan synthase (indoleglycerol phosphate) | C'-(3-Indolyl)-glycerol 3-phosphate => Glyceraldehyde 3-phosphate + Indole | cytosol | 4.1.2.8, 4.2.1.20 | k141_186_31 or k141_186_32 or (k141_186_31 and k141_186_32) | -
Phenylalanine transaminase | 2-Oxoglutarate + L-Phenylalanine <=> L-Glutamate + Phenylpyruvate | cytosol | 2.6.1.1, 2.6.1.5, 2.6.1.57, 2.6.1.9 | k141_174_10 or k141_195_14 or k141_195_86 or k141_207_70 or k141_219_8 or k141_42_111 or k141_64_20 or k141_74_7 or k141_99_45 | -
Tyrosine transaminase | 2-Oxoglutarate + L-Tyrosine <=> 3-(4-Hydroxyphenyl)pyruvate + L-Glutamate | cytosol | 2.6.1.1, 2.6.1.5, 2.6.1.57, 2.6.1.9 | k141_174_10 or k141_195_14 or k141_195_86 or k141_207_70 or k141_219_8 or k141_42_111 or k141_64_20 or k141_74_7 or k141_99_45 | -
Tyrosine transaminase  irreversible | 3-(4-Hydroxyphenyl)pyruvate + L-Glutamate => 2-Oxoglutarate + L-Tyrosine | cytosol | 2.6.1.1, 2.6.1.5, 2.6.1.57, 2.6.1.9 | k141_207_70 or k141_64_20 | -
Chorismate mutase | Chorismate => Prephenate | cytosol | 5.4.99.5 | k141_201_27 or k141_201_28 | -
Prephenate dehydrogenase | NAD+ + Prephenate => 3-(4-Hydroxyphenyl)pyruvate + CO2 + NADH | cytosol | 1.3.1.12 | k141_201_27 | -
Prephenate dehydratase | H+ + Prephenate => CO2 + H2O + Phenylpyruvate | cytosol | 4.2.1.51, 4.2.1.91 | k141_201_28 | -
Quinate dehydrogenase | NAD+ + Quinate => 3-Dehydroquinate + H+ + NADH | cytosol | 1.1.1.24, 1.1.1.282 | k141_182_106 | -
Quinate dehydrogenase (NADP) | NADP+ + Quinate => 3-Dehydroquinate + H+ + NADPH | cytosol | - | k141_182_106 | -
Phospho-L-tyrosine phosphatase (periplasmic) | H2O + Phosphotyrosine => Phosphate + L-Tyrosine | periplasm | - | k141_207_68 | -

Subsystem: Tyrosine, Tryptophan, and Phenylalanine Metabolism